# Cardiolipin Biosynthesis CL(16:0/18:2(9Z,12Z)/20:4(5Z,8Z,11Z,14Z)/20:4(5Z,8Z,11Z,14Z)) (SMP0092762, PW093783)

Organism: Rattus norvegicus
Category: Metabolic

## Description
Cardiolipin (CL) is an important component of the inner mitochondrial membrane where it constitutes about 20% of the total lipid composition. It is essential for the optimal function of numerous enzymes that are involved in mitochondrial energy metabolism (Wikipedia). Cardiolipin biosynthesis occurs mainly in the mitochondria, but there also exists an alternative synthesis route for CDP-diacylglycerol that takes place in the endoplasmic reticulum. This second route may supplement this pathway. All membrane-localized enzymes are coloured dark green in the image. First, dihydroxyacetone phosphate (or glycerone phosphate) from glycolysis is used by the cytosolic enzyme glycerol-3-phosphate dehydrogenase [NAD(+)] to synthesize sn-glycerol 3-phosphate. Second, the mitochondrial outer membrane enzyme glycerol-3-phosphate acyltransferase esterifies an acyl-group to the sn-1 position of sn-glycerol 3-phosphate to form 1-acyl-sn-glycerol 3-phosphate (lysophosphatidic acid or LPA). Third, the enzyme 1-acyl-sn-glycerol-3-phosphate acyltransferase converts LPA into phosphatidic acid (PA or 1,2-diacyl-sn-glycerol 3-phosphate) by esterifying an acyl-group to the sn-2 position of the glycerol backbone. PA is then transferred to the inner mitochondrial membrane to continue cardiolipin synthesis. Fourth, magnesium-dependent phosphatidate cytidylyltransferase catalyzes the conversion of PA into CDP-diacylglycerol. Fifth, CDP-diacylglycerol--glycerol-3-phosphate 3-phosphatidyltransferase synthesizes phosphatidylglycerophosphate (PGP). Sixth, phosphatidylglycerophosphatase and protein-tyrosine phosphatase dephosphorylates PGP to form phosphatidylglycerol (PG). Last, cardiolipin synthase catalyzes the synthesis of cardiolipin by transferring a phosphatidyl group from a second CDP-diacylglycerol to PG. It requires a divalent metal cation cofactor.

## Steps
1. NADH + Dihydroxyacetone phosphate + Hydrogen Ion => NAD + Glycerol 3-phosphate; catalysed by Glycerol-3-phosphate dehydrogenase [NAD(+)], cytoplasmic (Gpd1l)
2. Palmityl-CoA + Glycerol 3-phosphate => Coenzyme A + LPA(16:0/0:0); catalysed by Glycerol-3-phosphate acyltransferase 2, mitochondrial (Gpat2)
3. Linoleoyl-CoA + LPA(16:0/0:0) => Coenzyme A + PA(16:0/18:2(9Z,12Z)); catalysed by 1-acylglycerol-3-phosphate O-acyltransferase 1
4. Transport: PA(16:0/18:2(9Z,12Z)) [Mitochondrial Outer Membrane] => PA(16:0/18:2(9Z,12Z)) [Mitochondrial Inner Membrane]
5. Cytidine triphosphate + PA(16:0/18:2(9Z,12Z)) => CDP-DG(16:0/18:2(9Z,12Z)) + Pyrophosphate; catalysed by Phosphatidate cytidylyltransferase (Cds2); EC 2.7.7.41
6. CDP-DG(16:0/18:2(9Z,12Z)) + Glycerol 3-phosphate => Cytidine monophosphate + PGP(16:0/18:2(9Z,12Z)); catalysed by CDP-diacylglycerol--glycerol-3-phosphate 3-phosphatidyltransferase (Pgs1); EC 2.7.8.5
7. Water + PGP(16:0/18:2(9Z,12Z)) => PG(16:0/18:2(9Z,12Z)) + Phosphate; catalysed by Phosphatidylglycerophosphatase and protein-tyrosine phosphatase 1 (Ptpmt1)
8. PG(16:0/18:2(9Z,12Z)) + CDP-DG(20:4(5Z,8Z,11Z,14Z)/20:4(5Z,8Z,11Z,14Z)) => Cytidine monophosphate + CL(16:0/18:2(9Z,12Z)/20:4(5Z,8Z,11Z,14Z)/20:4(5Z,8Z,11Z,14Z)); catalysed by Cardiolipin synthase (CMP-forming) (Crls1)

## Linked pathways
Glycolysis via Dihydroxyacetone phosphate

## Proteins
Phosphatidate cytidylyltransferase (Cds2, G3V8W2); Phosphatidylglycerophosphatase and protein-tyrosine phosphatase 1 (Ptpmt1, G3V7B6); CDP-diacylglycerol--glycerol-3-phosphate 3-phosphatidyltransferase (Pgs1, D4A5W8); Cardiolipin synthase (CMP-forming) (Crls1, Q5U2V5); Glycerol-3-phosphate dehydrogenase [NAD(+)] (Gpd1l, D3ZAP9); Glycerol-3-phosphate acyltransferase 2, mitochondrial (Gpat2, D3ZI76); 1-acylglycerol-3-phosphate O-acyltransferase 1

## Metabolites
CDP-DG(16:0/18:2(9Z,12Z)); CDP-DG(20:4(5Z,8Z,11Z,14Z)/20:4(5Z,8Z,11Z,14Z)); CL(16:0/18:2(9Z,12Z)/20:4(5Z,8Z,11Z,14Z)/20:4(5Z,8Z,11Z,14Z)); Coenzyme A; Cytidine monophosphate; Cytidine triphosphate; Dihydroxyacetone phosphate; Glycerol 3-phosphate; Hydrogen Ion; LPA(16:0/0:0); Linoleoyl-CoA; NAD; NADH; PA(16:0/18:2(9Z,12Z)); PG(16:0/18:2(9Z,12Z)); PGP(16:0/18:2(9Z,12Z)); Palmityl-CoA; Phosphate; Pyrophosphate; Water